Metabolic pathways - Sandaracinobacteroides saxicola (part 4 of 7)
KEGG pathway sand01100
Organism: Sandaracinobacteroides saxicola (Prokaryotes > Bacteria > Alphaproteobacteria > Sandaracinobacteroides)
The steps and any description are KEGG's general ones. This genome's genes are matched to them by orthology.

## Pimeloyl-ACP biosynthesis, BioC-BioH pathway, malonyl-ACP => pimeloyl-ACP (module M00572, partly present)
4) 3-Hydroxyglutaryl-[acp] methyl ester <=> Enoylglutaryl-[acp] methyl ester. 3-Hydroxyglutaryl-[acp] methyl ester <=> Enoylglutaryl-[acp] methyl ester + H2O (R10117, EC 4.2.1.59). Catalysed by 3-hydroxyacyl-[acyl-carrier-protein] dehydratase: fabZ.
5) Enoylglutaryl-[acp] methyl ester <=> Glutaryl-[acp] methyl ester. Enoylglutaryl-[acp] methyl ester + NADPH + H+ <=> Glutaryl-[acp] methyl ester + NADP+ (R10118, EC 1.3.1.10). Catalysed by enoyl-[acyl-carrier protein] reductase I: fabI.
6) Glutaryl-[acp] methyl ester <=> 3-Ketopimeloyl-[acp] methyl ester. Glutaryl-[acp] methyl ester + Malonyl-[acyl-carrier protein] <=> 3-Ketopimeloyl-[acp] methyl ester + CO2 + Acyl-carrier protein (R10119, EC 2.3.1.179). Catalysed by 3-oxoacyl-[acyl-carrier-protein] synthase II: fabF.
7) 3-Ketopimeloyl-[acp] methyl ester <=> 3-Hydroxypimeloyl-[acp] methyl ester. 3-Ketopimeloyl-[acp] methyl ester + NADPH + H+ <=> 3-Hydroxypimeloyl-[acp] methyl ester + NADP+ (R10120, EC 1.1.1.100). Catalysed by 3-oxoacyl-[acyl-carrier protein] reductase: H3309_08320, fabG, H3309_15165.
8) 3-Hydroxypimeloyl-[acp] methyl ester <=> Enoylpimeloyl-[acp] methyl ester. 3-Hydroxypimeloyl-[acp] methyl ester <=> Enoylpimeloyl-[acp] methyl ester + H2O (R10121, EC 4.2.1.59). Catalysed by 3-hydroxyacyl-[acyl-carrier-protein] dehydratase: fabZ.
9) Enoylpimeloyl-[acp] methyl ester <=> Pimeloyl-[acyl-carrier protein] methyl ester. Enoylpimeloyl-[acp] methyl ester + NADPH + H+ <=> Pimeloyl-[acyl-carrier protein] methyl ester + NADP+ (R10122, EC 1.3.1.10). Catalysed by enoyl-[acyl-carrier protein] reductase I: fabI.
10) Pimeloyl-[acyl-carrier protein] methyl ester <=> Pimeloyl-[acyl-carrier protein]. Reaction R09725. No gene is listed for this step.

## Formaldehyde assimilation, serine pathway (module M00346, partly present)
1) Glycine <=> L-Serine. 5,10-Methylenetetrahydrofolate + Glycine + H2O <=> Tetrahydrofolate + L-Serine (R00945, EC 2.1.2.1). Catalysed by glycine hydroxymethyltransferase: H3309_12805.
2) L-Serine <=> Hydroxypyruvate. Reaction R00588. No gene is listed for this step.
3) Hydroxypyruvate <=> D-Glycerate. D-Glycerate + NAD+ <=> Hydroxypyruvate + NADH + H+ (R01388, EC 1.1.1.26). Catalysed by glyoxylate reductase: H3309_02005.
4) D-Glycerate <=> 2-Phospho-D-glycerate. D-Glycerate + ATP <=> 2-Phospho-D-glycerate + ADP (R08572, EC 2.7.1.165). Catalysed by glycerate 2-kinase: H3309_00675.
5) 2-Phospho-D-glycerate <=> Phosphoenolpyruvate. Reaction R00658 (eno), as in step 2 of module M00003.
6) Phosphoenolpyruvate <=> Oxaloacetate. Orthophosphate + Oxaloacetate <=> H2O + Phosphoenolpyruvate + CO2 (R00345, EC 4.1.1.31). Catalysed by phosphoenolpyruvate carboxylase: ppc (H3309_13210).
7) Oxaloacetate <=> (S)-Malate. Reaction R00342 (mdh), as in step 10 of module M00009.
8) (S)-Malate <=> L-Malyl-CoA. Reaction R01256. No gene is listed for this step.
9) L-Malyl-CoA <=> Glyoxylate. Reaction R00473. No gene is listed for this step.
10) Glyoxylate <=> Glycine. Reaction R00588. No gene is listed for this step.

## De novo pyrimidine biosynthesis, glutamine (+ PRPP) => UMP (module M00051, partly present)
1) L-Glutamine <=> Carbamoyl phosphate. 2 ATP + L-Glutamine + HCO3- + H2O <=> 2 ADP + Orthophosphate + L-Glutamate + Carbamoyl phosphate (R00575, EC 6.3.5.5). Catalysed by carbamoyl-phosphate synthase large subunit: carB (H3309_08840); carbamoyl-phosphate synthase small subunit: carA (H3309_08870).
2) Carbamoyl phosphate <=> N-Carbamoyl-L-aspartate. Carbamoyl phosphate + L-Aspartate <=> Orthophosphate + N-Carbamoyl-L-aspartate (R01397, EC 2.1.3.2). Catalysed by aspartate carbamoyltransferase catalytic subunit: H3309_10910.
3) N-Carbamoyl-L-aspartate <=> (S)-Dihydroorotate. (S)-Dihydroorotate + H2O <=> N-Carbamoyl-L-aspartate (R01993, EC 3.5.2.3). Catalysed by dihydroorotase: H3309_10905, H3309_15855.
4) (S)-Dihydroorotate <=> Orotate. (S)-Dihydroorotate + Quinone <=> Orotate + Hydroquinone (R01868, EC 1.3.5.2). Catalysed by dihydroorotate dehydrogenase: H3309_00225.
5) Orotate + 5-Phospho-alpha-D-ribose 1-diphosphate <=> Orotidine 5'-phosphate. Orotidine 5'-phosphate + Diphosphate <=> Orotate + 5-Phospho-alpha-D-ribose 1-diphosphate (R01870, EC 2.4.2.10). Catalysed by orotate phosphoribosyltransferase: H3309_09815.
6) Orotidine 5'-phosphate <=> UMP. Orotidine 5'-phosphate <=> UMP + CO2 (R00965, EC 4.1.1.23). Catalysed by orotidine-5'-phosphate decarboxylase: pyrF (H3309_15440).

## Ubiquinone biosynthesis, prokaryotes, chorismate (+ polyprenyl-PP) => ubiquinol (module M00117, partly present)
1) Chorismate <=> 4-Hydroxybenzoate. Reaction R01302. No gene is listed for this step.
2) 4-Hydroxybenzoate + all-trans-Polyprenyl diphosphate <=> 4-Hydroxy-3-polyprenylbenzoate. all-trans-Polyprenyl diphosphate + 4-Hydroxybenzoate <=> 4-Hydroxy-3-polyprenylbenzoate + Diphosphate (R05000, EC 2.5.1.39). Catalysed by 4-hydroxybenzoate polyprenyltransferase: H3309_07705.
3) 4-Hydroxy-3-polyprenylbenzoate <=> 2-Polyprenylphenol. Reaction R04985. No gene is listed for this step.
4) 2-Polyprenylphenol <=> 2-Polyprenyl-6-hydroxyphenol. Reaction R08768. No gene is listed for this step.
5) 2-Polyprenyl-6-hydroxyphenol <=> 2-Polyprenyl-6-methoxyphenol. 2-Polyprenyl-6-hydroxyphenol + S-Adenosyl-L-methionine <=> 2-Polyprenyl-6-methoxyphenol + S-Adenosyl-L-homocysteine (R08769, EC 2.1.1.222). Catalysed by 2-polyprenyl-6-hydroxyphenyl methylase / 3-demethylubiquinone-9 3-methyltransferase: ubiG (H3309_07755).
6) 2-Polyprenyl-6-methoxyphenol <=> 2-Methoxy-6-all-trans-polyprenyl-1,4-benzoquinol. 2-Polyprenyl-6-methoxyphenol + Oxygen <=> 2-Methoxy-6-all-trans-polyprenyl-1,4-benzoquinol + H2O (R12658, EC 1.14.13.-). Catalysed by 2-octaprenyl-6-methoxyphenol hydroxylase: H3309_10420.
7) 2-Methoxy-6-all-trans-polyprenyl-1,4-benzoquinol <=> 5-Methoxy-2-methyl-3-(all-trans-polyprenyl)benzene-1,4-diol. S-Adenosyl-L-methionine + 2-Methoxy-6-all-trans-polyprenyl-1,4-benzoquinol <=> S-Adenosyl-L-homocysteine + 5-Methoxy-2-methyl-3-(all-trans-polyprenyl)benzene-1,4-diol (R09737, EC 2.1.1.201). Catalysed by demethylmenaquinone methyltransferase / 2-methoxy-6-polyprenyl-1,4-benzoquinol methylase: H3309_15635.
8) 5-Methoxy-2-methyl-3-(all-trans-polyprenyl)benzene-1,4-diol <=> 3-Demethylubiquinol. 5-Methoxy-2-methyl-3-(all-trans-polyprenyl)benzene-1,4-diol + Reduced acceptor + Oxygen <=> 3-Demethylubiquinol + Acceptor + H2O (R12067, EC 1.14.99.60). Catalysed by 3-demethoxyubiquinol 3-hydroxylase: H3309_00050.
9) 3-Demethylubiquinol <=> Ubiquinol. S-Adenosyl-L-methionine + 3-Demethylubiquinol <=> S-Adenosyl-L-homocysteine + Ubiquinol (R12657, EC 2.1.1.64). Catalysed by 2-polyprenyl-6-hydroxyphenyl methylase / 3-demethylubiquinone-9 3-methyltransferase: ubiG.

## Siroheme biosynthesis, glutamyl-tRNA => siroheme (module M00846, partly present)
1) L-Glutamyl-tRNA(Glu) <=> (S)-4-Amino-5-oxopentanoate. Reaction R04109. No gene is listed for this step.
2) (S)-4-Amino-5-oxopentanoate <=> 5-Aminolevulinate. Reaction R02272. No gene is listed for this step.
3) 5-Aminolevulinate <=> Porphobilinogen. Reaction R00036 (hemB), as in step 4 of module M00121.
4) Porphobilinogen <=> Hydroxymethylbilane. Reaction R00084 (hemC), as in step 5 of module M00121.
5) Hydroxymethylbilane <=> Uroporphyrinogen III. Reaction R03165 (H3309_06655), as in step 6 of module M00121.
6) Uroporphyrinogen III <=> Precorrin 2. 2 S-Adenosyl-L-methionine + Uroporphyrinogen III <=> 2 S-Adenosyl-L-homocysteine + Precorrin 2 (R03194, EC 2.1.1.107). Catalysed by uroporphyrin-III C-methyltransferase / precorrin-2 dehydrogenase / sirohydrochlorin ferrochelatase: H3309_01895; uroporphyrin-III C-methyltransferase: cobA (H3309_16190).
7) Precorrin 2 <=> Sirohydrochlorin. Precorrin 2 + NAD+ <=> Sirohydrochlorin + NADH + H+ (R03947, EC 1.3.1.76). Catalysed by uroporphyrin-III C-methyltransferase / precorrin-2 dehydrogenase / sirohydrochlorin ferrochelatase: H3309_01895.
8) Sirohydrochlorin <=> Siroheme. Siroheme + 2 H+ <=> Fe2+ + Sirohydrochlorin (R02864, EC 4.99.1.4). Catalysed by uroporphyrin-III C-methyltransferase / precorrin-2 dehydrogenase / sirohydrochlorin ferrochelatase: H3309_01895.

## Phenylacetate degradation, phenylaxetate => acetyl-CoA/succinyl-CoA (module M00878, partly present)
1) Phenylacetic acid <=> Phenylacetyl-CoA. ATP + Phenylacetic acid + CoA <=> AMP + Diphosphate + Phenylacetyl-CoA (R02539, EC 6.2.1.30). Catalysed by phenylacetate-CoA ligase: H3309_02795.
2) Phenylacetyl-CoA <=> 2-(1,2-Epoxy-1,2-dihydrophenyl)acetyl-CoA. Reaction R09838. No gene is listed for this step.
3) 2-(1,2-Epoxy-1,2-dihydrophenyl)acetyl-CoA <=> 2-Oxepin-2(3H)-ylideneacetyl-CoA (R09837, EC 5.3.3.18). Catalysed by 2-(1,2-epoxy-1,2-dihydrophenyl)acetyl-CoA isomerase: H3309_14925.
4) 2-Oxepin-2(3H)-ylideneacetyl-CoA <=> 3-Oxo-5,6-dehydrosuberyl-CoA semialdehyde. Reaction R09836. No gene is listed for this step.
5) 3-Oxo-5,6-dehydrosuberyl-CoA semialdehyde <=> 3-Oxo-5,6-dehydrosuberyl-CoA. Reaction R09820. No gene is listed for this step.
6) 3-Oxo-5,6-dehydrosuberyl-CoA <=> 5-Carboxy-2-pentenoyl-CoA. 3-Oxo-5,6-dehydrosuberyl-CoA + CoA <=> 5-Carboxy-2-pentenoyl-CoA + Acetyl-CoA (R09839, EC 2.3.1.223). Catalysed by 2-(1,2-epoxy-1,2-dihydrophenyl)acetyl-CoA isomerase: H3309_14925.
7) 5-Carboxy-2-pentenoyl-CoA <=> (3S)-3-Hydroxyadipyl-CoA. 5-Carboxy-2-pentenoyl-CoA + H2O <=> (3S)-3-Hydroxyadipyl-CoA (R06942, EC 4.2.1.17). Catalysed by enoyl-CoA hydratase: H3309_14785; 3-hydroxyacyl-CoA dehydrogenase / enoyl-CoA hydratase / 3-hydroxybutyryl-CoA epimerase: H3309_07340.
8) (3S)-3-Hydroxyadipyl-CoA <=> 3-Oxoadipyl-CoA. (3S)-3-Hydroxyadipyl-CoA + NAD+ <=> 3-Oxoadipyl-CoA + NADH + H+ (R06941, EC 1.1.1.157, 1.1.1.35). Catalysed by 3-hydroxybutyryl-CoA dehydrogenase: H3309_00295; 3-hydroxyacyl-CoA dehydrogenase / enoyl-CoA hydratase / 3-hydroxybutyryl-CoA epimerase: H3309_07340.
9) 3-Oxoadipyl-CoA <=> Succinyl-CoA. Succinyl-CoA + Acetyl-CoA <=> CoA + 3-Oxoadipyl-CoA (R00829, EC 2.3.1.16). Catalysed by acetyl-CoA acyltransferase: H3309_06395, H3309_13580, H3309_16855.

## Thiamine biosynthesis, prokaryotes, AIR (+ DXP/tyrosine) => TMP/TPP (module M00127, partly present)
1) Sulfur-carrier protein <=> Adenylyl-[sulfur-carrier protein]. Reaction R07459. No gene is listed for this step.
2) Adenylyl-[sulfur-carrier protein] <=> Thiocarboxy-[sulfur-carrier protein]. Reaction R07461. No gene is listed for this step.
3) New starting compound: L-Tyrosine <=> Iminoglycine. Reaction R10246. No gene is listed for this step.
4) 1-Deoxy-D-xylulose 5-phosphate + Iminoglycine + Thiocarboxy-[sulfur-carrier protein] <=> 2-[(2R,5Z)-2-Carboxy-4-methylthiazol-5(2H)-ylidene]ethyl phosphate. 1-Deoxy-D-xylulose 5-phosphate + Iminoglycine + Thiocarboxy-[sulfur-carrier protein] <=> 2-[(2R,5Z)-2-Carboxy-4-methylthiazol-5(2H)-ylidene]ethyl phosphate + Sulfur-carrier protein + 2 H2O (R10247, EC 2.8.1.10). Catalysed by thiazole synthase: H3309_12750.
5) 2-[(2R,5Z)-2-Carboxy-4-methylthiazol-5(2H)-ylidene]ethyl phosphate <=> 2-(2-Carboxy-4-methylthiazol-5-yl)ethyl phosphate. Reaction R09977. No gene is listed for this step.
6) New starting compound: Aminoimidazole ribotide <=> 4-Amino-2-methyl-5-(phosphooxymethyl)pyrimidine. Aminoimidazole ribotide + S-Adenosyl-L-methionine <=> 4-Amino-2-methyl-5-(phosphooxymethyl)pyrimidine + 5'-Deoxyadenosine + L-Methionine + Formate + CO (R03472, EC 4.1.99.17). Catalysed by phosphomethylpyrimidine synthase: thiC (H3309_07595).
7) 4-Amino-2-methyl-5-(phosphooxymethyl)pyrimidine <=> 4-Amino-5-hydroxymethyl-2-methylpyrimidine diphosphate. ATP + 4-Amino-2-methyl-5-(phosphooxymethyl)pyrimidine <=> ADP + 4-Amino-5-hydroxymethyl-2-methylpyrimidine diphosphate (R04509, EC 2.7.4.7). Catalysed by hydroxymethylpyrimidine/phosphomethylpyrimidine kinase: thiD (H3309_10365).
8) 4-Amino-5-hydroxymethyl-2-methylpyrimidine diphosphate + 2-(2-Carboxy-4-methylthiazol-5-yl)ethyl phosphate <=> Thiamin monophosphate. 4-Amino-5-hydroxymethyl-2-methylpyrimidine diphosphate + 2-(2-Carboxy-4-methylthiazol-5-yl)ethyl phosphate <=> Thiamin monophosphate + Diphosphate + CO2 (R10712, EC 2.5.1.3). Catalysed by thiamine-phosphate pyrophosphorylase: thiE (H3309_04630), H3309_16490.
9) Thiamin monophosphate <=> Thiamin diphosphate. ATP + Thiamin monophosphate <=> ADP + Thiamin diphosphate (R00617, EC 2.7.4.16). Catalysed by thiamine-monophosphate kinase: thiL (H3309_05095).

## Tyrosine degradation, tyrosine => homogentisate (module M00044, partly present)
1) L-Tyrosine <=> 3-(4-Hydroxyphenyl)pyruvate. L-Tyrosine + 2-Oxoglutarate <=> 3-(4-Hydroxyphenyl)pyruvate + L-Glutamate (R00734, EC 2.6.1.1, 2.6.1.9). Catalysed by aspartate aminotransferase: H3309_01115; histidinol-phosphate aminotransferase: H3309_00315, H3309_07660.
2) 3-(4-Hydroxyphenyl)pyruvate <=> Homogentisate. 3-(4-Hydroxyphenyl)pyruvate + Oxygen <=> Homogentisate + CO2 (R02521, EC 1.13.11.27). Catalysed by 4-hydroxyphenylpyruvate dioxygenase: hppD (H3309_10235).
3) Homogentisate <=> 4-Maleylacetoacetate. Homogentisate + Oxygen <=> 4-Maleylacetoacetate (R02519, EC 1.13.11.5). Catalysed by homogentisate 1,2-dioxygenase: H3309_10240.
4) 4-Maleylacetoacetate <=> 4-Fumarylacetoacetate (R03181, EC 5.2.1.2). Catalysed by maleylacetoacetate isomerase: maiA (H3309_07180).
5) 4-Fumarylacetoacetate <=> Acetoacetate + Fumarate. Acetoacetate + Fumarate <=> 4-Fumarylacetoacetate + H2O (R01364, EC 3.7.1.2). Catalysed by fumarylacetoacetase: fahA (H3309_10245).

## Pyridoxal phosphate biosynthesis, erythrose-4P => pyridoxal-P (module M00124, partly present)
1) D-Erythrose 4-phosphate <=> 4-Phospho-D-erythronate. Reaction R01825. No gene is listed for this step.
2) 4-Phospho-D-erythronate <=> 2-Oxo-3-hydroxy-4-phosphobutanoate. Reaction R04210. No gene is listed for this step.
3) 2-Oxo-3-hydroxy-4-phosphobutanoate <=> O-Phospho-4-hydroxy-L-threonine. O-Phospho-4-hydroxy-L-threonine + 2-Oxoglutarate <=> 2-Oxo-3-hydroxy-4-phosphobutanoate + L-Glutamate (R05085, EC 2.6.1.52). Catalysed by phosphoserine aminotransferase: H3309_03810.
4) O-Phospho-4-hydroxy-L-threonine <=> 2-Amino-3-oxo-4-phosphonooxybutyrate. O-Phospho-4-hydroxy-L-threonine + NAD+ <=> 2-Amino-3-oxo-4-phosphonooxybutyrate + NADH + H+ (R05681, EC 1.1.1.262). Catalysed by 4-hydroxythreonine-4-phosphate dehydrogenase: pdxA (H3309_03545).
5) 2-Amino-3-oxo-4-phosphonooxybutyrate <=> 3-Amino-2-oxopropyl phosphate. 2-Amino-3-oxo-4-phosphonooxybutyrate <=> 3-Amino-2-oxopropyl phosphate + CO2 (R07406, EC 1.1.1.262). Catalysed by 4-hydroxythreonine-4-phosphate dehydrogenase: pdxA.
6) 3-Amino-2-oxopropyl phosphate <=> Pyridoxine phosphate. 3-Amino-2-oxopropyl phosphate + 1-Deoxy-D-xylulose 5-phosphate <=> Pyridoxine phosphate + Orthophosphate + 2 H2O (R05838, EC 2.6.99.2). Catalysed by pyridoxine 5-phosphate synthase: H3309_09830.
7) Pyridoxine phosphate <=> Pyridoxal phosphate. Pyridoxine phosphate + Oxygen <=> Hydrogen peroxide + Pyridoxal phosphate (R00278, EC 1.4.3.5). Catalysed by pyridoxamine 5'-phosphate oxidase: pdxH (H3309_11845), H3309_14565.

## Methylcitrate cycle (module M00982, partly present)
1) Oxaloacetate + Propanoyl-CoA <=> 2-Methylcitrate. Reaction R00931. No gene is listed for this step.
2) 2-Methylcitrate <=> 2-Methyl-trans-aconitate. Reaction R11263. No gene is listed for this step.
3) 2-Methyl-trans-aconitate <=> (Z)-But-2-ene-1,2,3-tricarboxylate. Reaction R11264. No gene is listed for this step.
4) (Z)-But-2-ene-1,2,3-tricarboxylate <=> (2S,3R)-3-Hydroxybutane-1,2,3-tricarboxylate. (2S,3R)-3-Hydroxybutane-1,2,3-tricarboxylate <=> (Z)-But-2-ene-1,2,3-tricarboxylate + H2O (R04425, EC 4.2.1.99). Catalysed by aconitate hydratase A / 2-methylisocitrate dehydratase: acnA.
5) (2S,3R)-3-Hydroxybutane-1,2,3-tricarboxylate <=> Succinate. (2S,3R)-3-Hydroxybutane-1,2,3-tricarboxylate <=> Pyruvate + Succinate (R00409, EC 4.1.3.30). Catalysed by isocitrate/methylisocitrate lyase: aceA.
6) Succinate <=> Fumarate. Reaction R02164 (H3309_10455, H3309_10430, sdhC, sdhD), as in step 8 of module M00009.
7) Fumarate <=> (S)-Malate. Reaction R01082 (H3309_11595, H3309_08540), as in step 9 of module M00009.
8) (S)-Malate <=> Oxaloacetate. Reaction R00342 (mdh), as in step 10 of module M00009.

## Glucuronate degradation, glucuronate => pyruvate + glyceraldehyde-3P (module M00061, partly present)
1) D-Glucuronate <=> D-Fructuronate. Reaction R01482. No gene is listed for this step.
2) D-Fructuronate <=> D-Mannonate. D-Mannonate + NAD+ <=> D-Fructuronate + NADH + H+ (R02454, EC 1.1.1.57). Catalysed by fructuronate reductase: H3309_08255.
3) D-Mannonate <=> 2-Dehydro-3-deoxy-D-gluconate. D-Mannonate <=> 2-Dehydro-3-deoxy-D-gluconate + H2O (R05606, EC 4.2.1.8). Catalysed by mannonate dehydratase: H3309_08270.
4) 2-Dehydro-3-deoxy-D-gluconate <=> 2-Dehydro-3-deoxy-6-phospho-D-gluconate. ATP + 2-Dehydro-3-deoxy-D-gluconate <=> ADP + 2-Dehydro-3-deoxy-6-phospho-D-gluconate (R01541, EC 2.7.1.45). Catalysed by 2-dehydro-3-deoxygluconokinase: H3309_08260.
5) 2-Dehydro-3-deoxy-6-phospho-D-gluconate <=> Pyruvate + D-Glyceraldehyde 3-phosphate. 2-Dehydro-3-deoxy-6-phospho-D-gluconate <=> D-Glyceraldehyde 3-phosphate + Pyruvate (R05605, EC 4.1.2.14). Catalysed by 2-dehydro-3-deoxyphosphogluconate aldolase / (4S)-4-hydroxy-2-oxoglutarate aldolase: eda (H3309_12555).

## Pantothenate biosynthesis, valine/L-aspartate => pantothenate (module M00119, partly present)
1) L-Valine <=> 3-Methyl-2-oxobutanoic acid. Reaction R01214 (H3309_05700), as in step 5 of module M00019.
2) 3-Methyl-2-oxobutanoic acid <=> 2-Dehydropantoate. 5,10-Methylenetetrahydrofolate + 3-Methyl-2-oxobutanoic acid + H2O <=> Tetrahydrofolate + 2-Dehydropantoate (R01226, EC 2.1.2.11). Catalysed by 3-methyl-2-oxobutanoate hydroxymethyltransferase: panB (H3309_05560).
3) 2-Dehydropantoate <=> (R)-Pantoate. (R)-Pantoate + NADP+ <=> 2-Dehydropantoate + NADPH + H+ (R02472, EC 1.1.1.169). Catalysed by 2-dehydropantoate 2-reductase: H3309_07410.
4) New starting compound: L-Aspartate <=> beta-Alanine. Reaction R00489. No gene is listed for this step.
5) (R)-Pantoate + beta-Alanine <=> Pantothenate. ATP + (R)-Pantoate + beta-Alanine <=> AMP + Diphosphate + Pantothenate (R02473, EC 6.3.2.1). Catalysed by pantoate--beta-alanine ligase: H3309_05355.

## Assimilatory sulfate reduction, sulfate => H2S (module M00176, partly present)
1) Sulfate <=> Adenylyl sulfate. ATP + Sulfate <=> Diphosphate + Adenylyl sulfate (R00529, EC 2.7.7.4). Catalysed by bifunctional enzyme CysN/CysC: cysN (H3309_14400); sulfate adenylyltransferase subunit 2: cysD (H3309_14405).
2) Adenylyl sulfate <=> 3'-Phosphoadenylyl sulfate. ATP + Adenylyl sulfate <=> ADP + 3'-Phosphoadenylyl sulfate (R00509, EC 2.7.1.25). Catalysed by bifunctional enzyme CysN/CysC: cysN.
3) 3'-Phosphoadenylyl sulfate <=> Sulfite. Thioredoxin + 3'-Phosphoadenylyl sulfate <=> Thioredoxin disulfide + Sulfite + Adenosine 3',5'-bisphosphate (R02021, EC 1.8.4.8). Catalysed by phosphoadenosine phosphosulfate reductase: H3309_16210.
4) Sulfite <=> Hydrogen sulfide. Hydrogen sulfide + 3 NADP+ + 3 H2O <=> Sulfite + 3 NADPH + 3 H+ (R00858, EC 1.8.1.2). Catalysed by sulfite reductase (NADPH) hemoprotein beta-component: H3309_16200.

## Betaine degradation, bacteria, betaine => pyruvate (module M00975, partly present)
1) Betaine <=> N,N-Dimethylglycine. Reaction R13016. No gene is listed for this step.
2) N,N-Dimethylglycine <=> Sarcosine. Reaction R01564 or R01565 or R13028. No gene is listed for this step.
3) Sarcosine <=> Glycine. Sarcosine + H2O + Oxygen <=> Glycine + Formaldehyde + Hydrogen peroxide (R00610, EC 1.5.3.1). Catalysed by sarcosine oxidase, subunit alpha: H3309_00695; sarcosine oxidase, subunit beta: H3309_00685; sarcosine oxidase, subunit delta: H3309_00690; sarcosine oxidase, subunit gamma: H3309_00700. Alternatively: Sarcosine + Tetrahydrofolate + Oxygen <=> Glycine + 5,10-Methylenetetrahydrofolate + Hydrogen peroxide (R12967, EC 1.5.3.24). Catalysed by sarcosine oxidase, subunit alpha: H3309_00695; sarcosine oxidase, subunit beta: H3309_00685; sarcosine oxidase, subunit delta: H3309_00690; sarcosine oxidase, subunit gamma: H3309_00700.
4) Glycine <=> L-Serine. Reaction R00945 (H3309_12805), as in step 1 of module M00346.
5) L-Serine <=> Pyruvate. L-Serine <=> Pyruvate + Ammonia (R00220, EC 4.3.1.19). Catalysed by threonine dehydratase: H3309_02710, H3309_07745, H3309_09000.

## Adenine ribonucleotide degradation, AMP => Urate (module M00958, partly present)
1) AMP <=> IMP. Reaction R00181. No gene is listed for this step.
2) IMP <=> Inosine. IMP + H2O <=> Inosine + Orthophosphate (R01126, EC 3.1.3.5). Catalysed by 5'/3'-nucleotidase: surE (H3309_14725).
3) From the substrate of step 1: AMP <=> Adenosine. AMP + H2O <=> Adenosine + Orthophosphate (R00183, EC 3.1.3.5). Catalysed by 5'/3'-nucleotidase: surE.
4) Adenosine <=> Inosine. Adenosine + H2O <=> Inosine + Ammonia (R01560, EC 3.5.4.4). Catalysed by purine-nucleoside/S-methyl-5'-thioadenosine phosphorylase / adenosine deaminase: pgeF (H3309_13565).
5) Inosine <=> Hypoxanthine. Inosine + Orthophosphate <=> Hypoxanthine + alpha-D-Ribose 1-phosphate (R01863, EC 2.4.2.1). Catalysed by purine-nucleoside/S-methyl-5'-thioadenosine phosphorylase / adenosine deaminase: pgeF.
6) Hypoxanthine <=> Xanthine. Reaction R01768 or R01769. No gene is listed for this step.
7) Xanthine <=> Urate. Reaction R02103 or R02107. No gene is listed for this step.

## Phenylalanine biosynthesis, chorismate => phenylpyruvate => phenylalanine (module M00024, partly present)
1) Chorismate <=> Prephenate (R01715, EC 5.4.99.5). Catalysed by chorismate mutase: H3309_08920.
2) Prephenate <=> Phenylpyruvate. Prephenate <=> Phenylpyruvate + H2O + CO2 (R01373, EC 4.2.1.51). Catalysed by prephenate dehydratase: H3309_06130.
3) Phenylpyruvate <=> L-Phenylalanine. L-Phenylalanine + 2-Oxoglutarate <=> Phenylpyruvate + L-Glutamate (R00694, EC 2.6.1.1, 2.6.1.9). Catalysed by aspartate aminotransferase: H3309_01115; histidinol-phosphate aminotransferase: H3309_00315, H3309_07660.

## GABA (gamma-Aminobutyrate) shunt (module M00027, partly present)
1) L-Glutamate <=> 4-Aminobutanoate. Reaction R00261. No gene is listed for this step.
2) 4-Aminobutanoate <=> Succinate semialdehyde. 4-Aminobutanoate + Pyruvate <=> Succinate semialdehyde + L-Alanine (R10178, EC 2.6.1.96). Catalysed by 4-aminobutyrate---pyruvate transaminase: H3309_12335.
3) Succinate semialdehyde <=> Succinate. Succinate semialdehyde + NAD+ + H2O <=> Succinate + NADH + H+ (R00713, EC 1.2.1.16). Catalysed by succinate-semialdehyde dehydrogenase / glutarate-semialdehyde dehydrogenase: H3309_00185. Alternatively: Succinate semialdehyde + NADP+ + H2O <=> Succinate + NADPH + H+ (R00714, EC 1.2.1.16, 1.2.1.79). Catalysed by succinate-semialdehyde dehydrogenase / glutarate-semialdehyde dehydrogenase: H3309_00185.

## C1-unit interconversion, prokaryotes (module M00140, partly present)
1) Tetrahydrofolate <=> 5,10-Methylenetetrahydrofolate. Reaction R00945 (H3309_12805), as in step 1 of module M00346.
2) 5,10-Methylenetetrahydrofolate <=> 5,10-Methenyltetrahydrofolate. 5,10-Methylenetetrahydrofolate + NADP+ <=> 5,10-Methenyltetrahydrofolate + NADPH (R01220, EC 1.5.1.5). Catalysed by methylenetetrahydrofolate dehydrogenase (NADP+) / methenyltetrahydrofolate cyclohydrolase: folD (H3309_02545).
3) 5,10-Methenyltetrahydrofolate <=> 10-Formyltetrahydrofolate. 5,10-Methenyltetrahydrofolate + H2O <=> 10-Formyltetrahydrofolate + H+ (R01655, EC 3.5.4.9). Catalysed by methylenetetrahydrofolate dehydrogenase (NADP+) / methenyltetrahydrofolate cyclohydrolase: folD.
4) 10-Formyltetrahydrofolate <=> Tetrahydrofolate. Reaction R00943. No gene is listed for this step.

## Isoleucine biosynthesis, pyruvate => 2-oxobutanoate (module M00535, partly present)
1) Pyruvate <=> (R)-2-Methylmalate. Reaction R07399. No gene is listed for this step.
2) (R)-2-Methylmalate <=> 2-Methylmaleate. (R)-2-Methylmalate <=> 2-Methylmaleate + H2O (R03896, EC 4.2.1.35). Catalysed by 3-isopropylmalate/(R)-2-methylmalate dehydratase large subunit: H3309_03665, leuC; 3-isopropylmalate/(R)-2-methylmalate dehydratase small subunit: leuD.
3) 2-Methylmaleate <=> D-erythro-3-Methylmalate. 2-Methylmaleate + H2O <=> D-erythro-3-Methylmalate (R03898, EC 4.2.1.35). Catalysed by 3-isopropylmalate/(R)-2-methylmalate dehydratase large subunit: H3309_03665, leuC; 3-isopropylmalate/(R)-2-methylmalate dehydratase small subunit: leuD.
4) D-erythro-3-Methylmalate <=> 2-Oxobutanoate. 2-Oxobutanoate + CO2 + NADH + H+ <=> D-erythro-3-Methylmalate + NAD+ (R00994, EC 1.1.1.85). Catalysed by 3-isopropylmalate dehydrogenase: leuB.

## Arginine succinyltransferase pathway, arginine => glutamate (module M00879, partly present)
1) L-Arginine <=> N2-Succinyl-L-arginine. Succinyl-CoA + L-Arginine <=> CoA + N2-Succinyl-L-arginine (R00832, EC 2.3.1.109). Catalysed by arginine N-succinyltransferase: H3309_03355, H3309_10835.
2) N2-Succinyl-L-arginine <=> N2-Succinyl-L-ornithine. N2-Succinyl-L-arginine + 2 H2O <=> N2-Succinyl-L-ornithine + CO2 + 2 Ammonia (R04189, EC 3.5.3.23). Catalysed by succinylarginine dihydrolase: H3309_03345.
3) N2-Succinyl-L-ornithine <=> N-Succinyl-L-glutamate 5-semialdehyde. Reaction R04217. No gene is listed for this step.
4) N-Succinyl-L-glutamate 5-semialdehyde <=> N-Succinyl-L-glutamate. N-Succinyl-L-glutamate 5-semialdehyde + NAD+ + H2O <=> N-Succinyl-L-glutamate + NADH + H+ (R05049, EC 1.2.1.71). Catalysed by succinylglutamic semialdehyde dehydrogenase: astD (H3309_03350).
5) N-Succinyl-L-glutamate <=> L-Glutamate. Reaction R00411. No gene is listed for this step.

## Thiamine salvage pathway, HMP/HET => TMP (module M00899, partly present)
1) 5-(2-Hydroxyethyl)-4-methylthiazole <=> 4-Methyl-5-(2-phosphooxyethyl)thiazole. Reaction R04448. No gene is listed for this step.
2) New starting compound: 4-Amino-5-hydroxymethyl-2-methylpyrimidine <=> 4-Amino-2-methyl-5-(phosphooxymethyl)pyrimidine. ATP + 4-Amino-5-hydroxymethyl-2-methylpyrimidine <=> ADP + 4-Amino-2-methyl-5-(phosphooxymethyl)pyrimidine (R03471, EC 2.7.1.49). Catalysed by hydroxymethylpyrimidine/phosphomethylpyrimidine kinase: thiD.
3) 4-Amino-2-methyl-5-(phosphooxymethyl)pyrimidine <=> 4-Amino-5-hydroxymethyl-2-methylpyrimidine diphosphate. Reaction R04509 (thiD), as in step 7 of module M00127.
4) 4-Amino-5-hydroxymethyl-2-methylpyrimidine diphosphate + 4-Methyl-5-(2-phosphooxyethyl)thiazole <=> Thiamin monophosphate. 4-Amino-5-hydroxymethyl-2-methylpyrimidine diphosphate + 4-Methyl-5-(2-phosphooxyethyl)thiazole <=> Diphosphate + Thiamin monophosphate (R03223, EC 2.5.1.3). Catalysed by thiamine-phosphate pyrophosphorylase: thiE, H3309_16490.

## UDP-MurNAc biosynthesis, anhMurNAc => UDP-MurNAc (module M00996, partly present)
1) 1,6-Anhydro-N-acetyl-beta-muramate <=> N-Acetylmuramic acid 6-phosphate. ATP + 1,6-Anhydro-N-acetyl-beta-muramate + H2O <=> ADP + N-Acetylmuramic acid 6-phosphate (R12755, EC 2.7.1.170). Catalysed by anhydro-N-acetylmuramic acid kinase: H3309_09725.
2) N-Acetylmuramic acid 6-phosphate <=> N-Acetylmuramate. Reaction R11785. No gene is listed for this step.
3) N-Acetylmuramate <=> N-Acetylmuramic acid alpha-1-phosphate. N-Acetylmuramate + ATP <=> N-Acetylmuramic acid alpha-1-phosphate + ADP (R11024, EC 2.7.1.221). Catalysed by N-acetylmuramate 1-kinase: H3309_01190.
4) N-Acetylmuramic acid alpha-1-phosphate <=> UDP-N-acetylmuramate. N-Acetylmuramic acid alpha-1-phosphate + UTP <=> UDP-N-acetylmuramate + Diphosphate (R11025, EC 2.7.7.99). Catalysed by N-acetyl-alpha-D-muramate 1-phosphate uridylyltransferase: H3309_01195.

## Okenone biosynthesis, bacteria, lycopene => okenone (module M01043, partly present)
1) Lycopene <=> gamma-Carotene. Reaction R05341 (crtY), as in step 1 of module M01045.
2) gamma-Carotene <=> 1'-Hydroxy-gamma-carotene. gamma-Carotene + H2O <=> 1'-Hydroxy-gamma-carotene (R07516, EC 4.2.1.131). Catalysed by carotenoid 1,2-hydratase: H3309_05730.
3) 1'-Hydroxy-gamma-carotene <=> 1'-Hydroxy-1',2'-dihydro-beta,psi-caroten-4'-one. Reaction R12752. No gene is listed for this step.
4) 1'-Hydroxy-1',2'-dihydro-beta,psi-caroten-4'-one <=> Thiothece-474. 1'-Hydroxy-1',2'-dihydro-beta,psi-caroten-4'-one + S-Adenosyl-L-methionine <=> Thiothece-474 + S-Adenosyl-L-homocysteine (R12753, EC 2.1.1.210). Catalysed by demethylspheroidene O-methyltransferase: H3309_05740.
5) Thiothece-474 <=> Okenone. Reaction R07849. No gene is listed for this step.

## C10-C20 isoprenoid biosynthesis, bacteria (module M00364, partly present)
1) Dimethylallyl diphosphate + Isopentenyl diphosphate <=> Geranyl diphosphate. Dimethylallyl diphosphate + Isopentenyl diphosphate <=> Diphosphate + Geranyl diphosphate (R01658, EC 2.5.1.1). Catalysed by farnesyl diphosphate synthase: H3309_06455.
2) Geranyl diphosphate + Isopentenyl diphosphate <=> trans,trans-Farnesyl diphosphate. Geranyl diphosphate + Isopentenyl diphosphate <=> Diphosphate + trans,trans-Farnesyl diphosphate (R02003, EC 2.5.1.10). Catalysed by farnesyl diphosphate synthase: H3309_06455.
3) trans,trans-Farnesyl diphosphate + Isopentenyl diphosphate <=> Geranylgeranyl diphosphate. Reaction R02061. No gene is listed for this step.

## Methionine degradation (module M00035, partly present)
1) L-Methionine <=> S-Adenosyl-L-methionine. Orthophosphate + Diphosphate + S-Adenosyl-L-methionine <=> ATP + L-Methionine + H2O (R00177, EC 2.5.1.6). Catalysed by S-adenosylmethionine synthetase: H3309_16500.
2) S-Adenosyl-L-methionine <=> S-Adenosyl-L-homocysteine. Reaction R04858. No gene is listed for this step.
3) S-Adenosyl-L-homocysteine <=> L-Homocysteine. S-Adenosyl-L-homocysteine + H2O <=> Adenosine + L-Homocysteine (R00192, EC 3.13.2.1). Catalysed by adenosylhomocysteinase: H3309_01170.
4) L-Serine + L-Homocysteine <=> L-Cystathionine. Reaction R01290. No gene is listed for this step.

## GABA biosynthesis, eukaryotes, putrescine => GABA (module M00135, partly present)
1) Putrescine <=> N-Acetylputrescine. Reaction R01156. No gene is listed for this step.
2) N-Acetylputrescine <=> N4-Acetylaminobutanal. N-Acetylputrescine + H2O + Oxygen <=> N4-Acetylaminobutanal + Ammonia + Hydrogen peroxide (R04025, EC 1.4.3.4). Catalysed by monoamine oxidase: H3309_02750.
3) N4-Acetylaminobutanal <=> 4-Acetamidobutanoate. N4-Acetylaminobutanal + NAD+ + H2O <=> 4-Acetamidobutanoate + NADH + H+ (R05050, EC 1.2.1.3). Catalysed by aldehyde dehydrogenase (NAD+): H3309_11305.
4) 4-Acetamidobutanoate <=> 4-Aminobutanoate. Reaction R01987. No gene is listed for this step.

## Galactose degradation, Leloir pathway, galactose => alpha-D-glucose-1P (module M00632, partly present)
1) D-Galactose <=> alpha-D-Galactose (R10619, EC 5.1.3.3). Catalysed by aldose 1-epimerase: H3309_13420.
2) alpha-D-Galactose <=> alpha-D-Galactose 1-phosphate. Reaction R01092. No gene is listed for this step.
3) alpha-D-Galactose 1-phosphate + UDP-glucose <=> UDP-alpha-D-galactose + D-Glucose 1-phosphate. Reaction R00955. No gene is listed for this step.
4) UDP-alpha-D-galactose <=> UDP-glucose. UDP-glucose <=> UDP-alpha-D-galactose (R00291, EC 5.1.3.2). Catalysed by UDP-glucose 4-epimerase: galE (H3309_05390), H3309_08505.

## Guanine ribonucleotide degradation, GMP => Urate (module M00959, partly present)
1) GMP <=> Guanosine. GMP + H2O <=> Guanosine + Orthophosphate (R01227, EC 3.1.3.5). Catalysed by 5'/3'-nucleotidase: surE.
2) Guanosine <=> Guanine. Guanosine + Orthophosphate <=> Guanine + alpha-D-Ribose 1-phosphate (R02147, EC 2.4.2.1). Catalysed by purine-nucleoside/S-methyl-5'-thioadenosine phosphorylase / adenosine deaminase: pgeF.
3) Guanine <=> Xanthine. Reaction R01676. No gene is listed for this step.
4) Xanthine <=> Urate. Reaction R02103 or R02107. No gene is listed for this step.

## Lutein biosynthesis, plants, lycopene => lutein (module M01040, partly present)
1) Lycopene <=> delta-Carotene. Reaction R06963. No gene is listed for this step.
2) delta-Carotene <=> alpha-Carotene (R06962, EC 5.5.1.19). Catalysed by lycopene beta-cyclase: crtY.
3) alpha-Carotene <=> Zeinoxanthin. alpha-Carotene + 2 Reduced ferredoxin + H+ + Oxygen <=> Zeinoxanthin + 2 Oxidized ferredoxin + H2O (R07530, EC 1.14.15.24). Catalysed by beta-carotene 3-hydroxylase: H3309_12330.
4) Zeinoxanthin <=> Lutein. Reaction R07531. No gene is listed for this step.

## Dimethylsulfoniopropionate (DMSP) degradation, demethylation pathway, DMSP => methanethiol (module M00990, partly present)
1) S,S-Dimethyl-beta-propiothetin <=> 3-(Methylthio)propanoate. Reaction R10333. No gene is listed for this step.
2) 3-(Methylthio)propanoate <=> 3-(Methylthio)propanoyl-CoA. ATP + 3-(Methylthio)propanoate + CoA <=> AMP + Diphosphate + 3-(Methylthio)propanoyl-CoA (R10820, EC 6.2.1.44). Catalysed by 3-(methylthio)propionyl---CoA ligase: H3309_06785.
3) 3-(Methylthio)propanoyl-CoA <=> 3-(Methylthio)acryloyl-CoA. 3-(Methylthio)propanoyl-CoA + Acceptor <=> 3-(Methylthio)acryloyl-CoA + Reduced acceptor (R11130, EC 1.3.99.41). Catalysed by 3-(methylsulfanyl)propanoyl-CoA dehydrogenase: H3309_07330, H3309_12240.
4) 3-(Methylthio)acryloyl-CoA <=> Methanethiol + Acetaldehyde. Reaction R10936. No gene is listed for this step.
